# Protein export - Microbacterium sp. BH-3-3-3
KEGG pathway mih03060
Organism: Microbacterium sp. BH-3-3-3 (Prokaryotes > Bacteria > Actinomycetota > Microbacterium)
Genes are placed on KEGG's reference pathway by orthology. The organism may not use every step.
Class: Genetic Information Processing > Folding, sorting and degradation

The protein export is the active transport of proteins from the cytoplasm to the exterior of the cell, or to the periplasmic compartment in Gram-negative bacteria. The sec dependent pathway is the general protein export system that transports newly synthesized proteins into or across the cell membrane. The translocation channel is formed from a conserved trimeric membrane protein complex, called the Sec61/SecY complex. The twin-arginine translocation (Tat) pathway is another protein transport system that transports folded proteins in bacteria, archaea, and chloroplasts. Many Tat systems comprise three functionally different membrane proteins, TatA, TatB, and TatC, but TatA and TatE seem to have overlapping functions, with TatA having by far the more important role.

Genes:
- BJP65_06235: preprotein translocase subunit SecY [K03076]
- BJP65_12890: preprotein translocase subunit SecE [K03073]
- BJP65_02185: preprotein translocase subunit SecG [K03075]
- BJP65_01395: protein-export membrane protein SecD [K03072]
- BJP65_01400: preprotein translocase subunit SecF [K03074]
- BJP65_01390: preprotein translocase subunit YajC [K03210]
- BJP65_02495: preprotein translocase YidC [K03217]
- BJP65_08995: membrane protein insertase YidC [K03217]
- BJP65_04475: preprotein translocase subunit SecA [K03070; EC 7.4.2.8]
- BJP65_00035: signal recognition particle protein [K03106; EC 3.6.5.4]
- ffs (BJP65_13500): signal recognition particle sRNA small type [K01983]
- BJP65_00010: signal recognition particle-docking protein FtsY [K03110]
- BJP65_01800: Sec-independent protein translocase TatA [K03116]
- BJP65_05970: hypothetical protein [K03116]
- BJP65_15460: Sec-independent protein translocase TatB [K03117]
- BJP65_01795: twin arginine-targeting protein translocase TatC [K03118]
- BJP65_05975: twin arginine-targeting protein translocase TatC [K03118]
- BJP65_00085: signal peptidase I [K03100; EC 3.4.21.89]
- BJP65_06345: signal peptidase I [K03100; EC 3.4.21.89]
- BJP65_02670: signal peptidase II [K03101; EC 3.4.23.36]
- BJP65_00485: signal peptidase I [K13280; EC 3.4.21.89]
